ModelinRefCondition_indole_c (bgoli/cbmpy-dev): Carotenoid biosynthesis
Organism: an organism or community that the file does not name
13 reactions.
The model file names no subsystems; reactions are grouped by the subsystem or pathway that their identifiers have in BiGG, VMH, KEGG or MetaCyc, so a group may be only a fragment of its pathway.

reaction | equation | compartment | EC | gene rule | PMID
Geranylgeranyl-diphosphate_geranylgeranyl-diphosphate geranylgeranyltransferase | 2 Geranylgeranyl diphosphate → Diphosphate + Prephytoene diphosphate | cytosol | 2.5.1.32, 2.5.1.99 | - | -
prephytoene diphosphate_geranylgeranyl-diphosphategeranylgeranyltransferase | Prephytoene diphosphate → Diphosphate + Phytoene | cytosol | - | - | -
Phytoene dehydrogenase | NAD+ + Phytoene → H+ + NADH + Phytofluene | cytosol | - | - | -
Phytofluene dehydrogenase(2) | NADP+ + Phytofluene → H+ + NADPH + zeta-Carotene | cytosol | - | - | -
zeta-carotene desaturase | H+ + O2 + NADPH + zeta-Carotene → 2 H2O + NADP+ + Neurosporene | cytosol | - | - | -
zeta-carotene desaturase(2) | H+ + O2 + NADPH + Neurosporene → 2 H2O + NADP+ + Lycopene | cytosol | - | - | -
Lycopene cyclase | Lycopene → gamma-Carotene | cytosol | 5.5.1.19 | - | -
gamma carotene bcyclase | gamma-Carotene → beta-Carotene | cytosol | 5.5.1.19 | - | -
beta-carotene ketolase | O2 + beta-Carotene → H2O + Echinenone | cytosol | 1.13.99, 1.14.99 | - | -
beta-carotene hydroxylase | H+ + O2 + NADPH + beta-Carotene → H2O + NADP+ + beta-Cryptoxanthin | cytosol | - | - | -
beta-carotene hydroxylase | H+ + O2 + NADPH + beta-Cryptoxanthin → H2O + NADP+ + Zeaxanthin | cytosol | - | - | -
Phytofluene dehydrogenase | NAD+ + Phytofluene → H+ + NADH + zeta-Carotene | cytosol | - | - | -
Phytoene dehydrogenase(2) | NADP+ + Phytoene → H+ + NADPH + Phytofluene | cytosol | - | - | -